Cardiolipin Biosynthesis CL(16:0/16:0/20:2(11Z,14Z)/22:5(4Z,7Z,10Z,13Z,16Z)) (SMP0636863)

Organism: Rattus norvegicus
Category: Metabolite Pathway / Metabolic
Propagated by homology from SMP0205983

Description
Cardiolipin (CL) is an important component of the inner mitochondrial membrane where it constitutes about 20% of the total lipid composition. It is essential for the optimal function of numerous enzymes that are involved in mitochondrial energy metabolism (Wikipedia). Cardiolipin biosynthesis occurs mainly in the mitochondria, but there also exists an alternative synthesis route for CDP-diacylglycerol that takes place in the endoplasmic reticulum. This second route may supplement this pathway. All membrane-localized enzymes are coloured dark green in the image. First, dihydroxyacetone phosphate (or glycerone phosphate) from glycolysis is used by the cytosolic enzyme glycerol-3-phosphate dehydrogenase [NAD(+)] to synthesize sn-glycerol 3-phosphate. Second, the mitochondrial outer membrane enzyme glycerol-3-phosphate acyltransferase esterifies an acyl-group to the sn-1 position of sn-glycerol 3-phosphate to form 1-acyl-sn-glycerol 3-phosphate (lysophosphatidic acid or LPA). Third, the enzyme 1-acyl-sn-glycerol-3-phosphate acyltransferase converts LPA into phosphatidic acid (PA or 1,2-diacyl-sn-glycerol 3-phosphate) by esterifying an acyl-group to the sn-2 position of the glycerol backbone. PA is then transferred to the inner mitochondrial membrane to continue cardiolipin synthesis. Fourth, magnesium-dependent phosphatidate cytidylyltransferase catalyzes the conversion of PA into CDP-diacylglycerol. Fifth, CDP-diacylglycerol--glycerol-3-phosphate 3-phosphatidyltransferase synthesizes phosphatidylglycerophosphate (PGP). Sixth, phosphatidylglycerophosphatase and protein-tyrosine phosphatase dephosphorylates PGP to form phosphatidylglycerol (PG). Last, cardiolipin synthase catalyzes the synthesis of cardiolipin by transferring a phosphatidyl group from a second CDP-diacylglycerol to PG. It requires a divalent metal cation cofactor.

References
PMID 15057822